Lipopolysaccharide biosynthesis in Escherichia coli 2730450
Subsystem of AGORA2 Escherichia coli 2730450, a genome-scale metabolic model of Escherichia coli 2730450, version 2.01. It holds 31 reactions and 32 genes.

1. Glucosyltransferase IV, reversible, EC 2.4.1.-
   phosphate + Sucrose <-> D-Fructose + D-Glucose 1-phosphate  (cytosol)
   Genes: WP_000810485.1

2. 3-deoxy-D-manno-octulosonic-acid 8-phosphate synthease, reversible, EC 2.5.1.55
   D-Arabinose 5-phosphate + H2O + Phosphoenolpyruvate <-> 3-Deoxy-D-manno-octulosonate 8-phosphate + phosphate  (cytosol)
   Genes: EC2730450_RS08075

3. 3-deoxy-manno-octulosonate-8-phosphatase, EC 3.1.3.45
   H2O + 3-Deoxy-D-manno-octulosonate 8-phosphate -> 3-Deoxy-D-manno-2-octulosonate + phosphate  (cytosol)
   Genes: WP_000030010.1 or EC2730450_RS18960

4. 3-deoxy-manno-octulosonate cytidylyltransferase, EC 2.7.7.38
   CTP + 3-Deoxy-D-manno-2-octulosonate -> CMP-3-deoxy-D-manno-octulosonate + Diphosphate  (cytosol)
   Genes: (WP_001394796.1 or EC2730450_RS17490 or WP_000011603.1 or EC2730450_RS06500) or (WP_000922437.1 or EC2730450_RS02465)

5. 3-deoxy-D-manno-octulosonic acid transferase, EC 2.4.99.13
   CMP-3-deoxy-D-manno-octulosonate + KDO-lipid IV(A) <-> CMP + H+ + KDO(2)-lipid IV(A)  (cytosol)

6. Endotoxin Synthesis (lauroyl transferase), EC 2.3.1.-
   Dodecanoyl-ACP (n-C12:0ACP) + KDO(2)-lipid IV(A) -> acyl carrier protein + KDO(2)-lipid IV(A) with laurate  (cytosol)
   Genes: EC2730450_RS11715 or EC2730450_RS14205 or EC2730450_RS07245

7. Endotoxin Synthesis (myristoyl transferase), EC 2.3.1.-
   KDO(2)-lipid IV(A) with laurate + Myristoyl-ACP (n-C14:0ACP) -> acyl carrier protein + KDO(2)-lipid (A)  (cytosol)

8. heptosyltransferase I (LPS core synthesis), EC 2.4.1.-
   ADP-L-glycero-D-manno-heptose + KDO(2)-lipid (A) -> ADP + H+ + heptosyl-kdo2-lipidA  (cytosol)
   Genes: EC2730450_RS21395

9. heptosyltransferase II (LPS core synthesis), EC 2.4.1.-
   ADP-L-glycero-D-manno-heptose + heptosyl-kdo2-lipidA -> ADP + H+ + heptosyl-heptosyl-kdo2-lipidA  (cytosol)
   Genes: EC2730450_RS21390

10. LPS heptose kinase I (LPS core synthesis), EC 2.7.1.166
   ATP + heptosyl-heptosyl-kdo2-lipidA -> ADP + H+ + phospho-heptosyl-heptosyl-kdo2-lipidA  (cytosol)
   Genes: EC2730450_RS21430

11. heptosyltransferase III (LPS core synthesis), EC 2.4.1.-
   ADP-L-glycero-D-manno-heptose + phospho-heptosyl-heptosyl-kdo2-lipidA -> ADP + H+ + heptosyl-phospho-heptosyl-heptosyl-kdo2-lipidA  (cytosol)
   Genes: EC2730450_RS21440

12. LPS heptose kinase II (LPS core synthesis), EC 2.7.1.167
   ATP + heptosyl-phospho-heptosyl-heptosyl-kdo2-lipidA -> ADP + H+ + phospho-heptosyl-phospho-heptosyl-heptosyl-kdo2-lipidA  (cytosol)
   Genes: EC2730450_RS21415

13. 3-deoxy-D-manno-octulosonic acid transferase III (LPS core biosynthesis), EC 2.4.99.12
   CMP-3-deoxy-D-manno-octulosonate + phospho-heptosyl-phospho-heptosyl-heptosyl-kdo2-lipidA -> CMP + H+ + kdo-phospho-heptosyl-phospho-heptosyl-heptosyl-kdo2-lipidA  (cytosol)

14. rhamnosyltransferase I (LPS core biosynthesis), EC 2.4.1.-
   dTDP-L-rhamnose + kdo-phospho-heptosyl-phospho-heptosyl-heptosyl-kdo2-lipidA -> dTDP + H+ + inner core oligosaccharide lipid A (E coli)  (cytosol)

15. glucosyltransferase I (LPS core synthesis), EC 2.4.1.-
   inner core oligosaccharide lipid A (E coli) + UDPglucose -> glucosyl-inner core oligosaccharide lipid A + H+ + UDP  (cytosol)
   Genes: EC2730450_RS21435

16. galactosyltransferase I (LPS core synthesis), EC 2.4.1.-
   glucosyl-inner core oligosaccharide lipid A + UDPglucose -> galactosyl-glucosyl-inner core oligosaccharide lipid A + H+ + UDP  (cytosol)

17. glucosyltransferase II (LPS core synthesis), EC 2.4.1.-
   galactosyl-glucosyl-inner core oligosaccharide lipid A + UDPglucose -> glucosyl-galactosyl-glucosyl-inner core oligosaccharide lipid A + H+ + UDP  (cytosol)

18. glucosyltransferase III (LPS core synthesis), EC 2.4.1.-
   glucosyl-galactosyl-glucosyl-inner core oligosaccharide lipid A + UDPglucose -> glucosyl-glucosyl-galactosyl-glucosyl-inner core oligosaccharide lipid A + H+ + UDP  (cytosol)
   Genes: EC2730450_RS21410

19. heptosyltransferase IV (LPS core synthesis), EC 2.4.1.56
   ADP-L-glycero-D-manno-heptose + glucosyl-glucosyl-galactosyl-glucosyl-inner core oligosaccharide lipid A -> ADP + core oligosaccharide lipid A + H+  (cytosol)

20. 3-deoxy-D-manno-octulosonic acid transferase, EC 2.4.99.12
   CMP-3-deoxy-D-manno-octulosonate + 2,3,23-Tetrakis(beta-hydroxymyristoyl)-D-glucosaminyl-1,6-beta-D-glucosamine 1,4-bisphosphate -> CMP + H+ + KDO-lipid IV(A)  (cytosol)

21. sedoheptulose 7-phosphate isomerase (reversible), EC 5.3.1.-
   Sedoheptulose 7-phosphate <-> D-Glycero-D-manno-heptose 7-phosphate  (cytosol)

22. D-glycero-D-manno-heptose 7-phosphate kinase, EC 2.7.1.167, 2.7.7.70
   ATP + D-Glycero-D-manno-heptose 7-phosphate -> ADP + D-Glycero-D-manno-heptose 1,7-bisphosphate + H+  (cytosol)

23. D-glycero-D-manno-heptose 1,7-bisphosphate phosphatase, EC 3.1.3.82, 3.1.3.83
   D-Glycero-D-manno-heptose 1,7-bisphosphate + H2O -> D-Glycero-D-manno-heptose 1-phosphate + phosphate  (cytosol)
   Genes: EC2730450_RS02595 or WP_001299673.1

24. D-glycero-D-manno-hepose 1-phosphate adenyltransferase, EC 2.7.1.167, 2.7.7.70
   ATP + D-Glycero-D-manno-heptose 1-phosphate + H+ -> ADP-D-glycero-D-manno-heptose + Diphosphate  (cytosol)

25. ADP-D-glycero-D-manno-heptose epimerase, EC 5.1.3.20
   ADP-D-glycero-D-manno-heptose -> ADP-L-glycero-D-manno-heptose  (cytosol)
   Genes: EC2730450_RS21385 or WP_001395338.1

26. dTDP-4-dehydrorhamnose reductase, reversible, EC 1.1.1.133
   dTDP-4-dehydro-6-deoxy-L-mannose(2-) + H+ + NADPH <-> dTDP-L-rhamnose + NADP+  (cytosol)

27. UDP-3-O-acetylglucosamine deacetylase, EC 3.5.1.108
   H2O + UDP-3-O-(3-hydroxytetradecanoyl)-N-acetylglucosamine -> Acetate + UDP-3-O-(3-hydroxytetradecanoyl)-D-glucosamine  (cytosol)
   Genes: WP_000595482.1 or EC2730450_RS02070

28. UDP-3-O-(3-hydroxymyristoyl)glucosamine acyltransferase, EC 2.3.1.191
   (R)-3-Hydroxytetradecanoyl-[acyl-carrier protein] + UDP-3-O-(3-hydroxytetradecanoyl)-D-glucosamine -> acyl carrier protein + H+ + UDP-2,3-bis(3-hydroxytetradecanoyl)glucosamine  (cytosol)
   Genes: EC2730450_RS02485

29. Lipid A disaccaride synthase, EC 2.4.1.182
   2,3-Bis(3-hydroxytetradecanoyl)-beta-D-glucosaminyl 1-phosphate + UDP-2,3-bis(3-hydroxytetradecanoyl)glucosamine -> H+ + Lipid A Disaccharide + UDP  (cytosol)
   Genes: EC2730450_RS02500 or WP_000139680.1

30. Tetraacyldisaccharide 4kinase, EC 2.7.1.130
   ATP + Lipid A Disaccharide -> ADP + H+ + 2,3,23-Tetrakis(beta-hydroxymyristoyl)-D-glucosaminyl-1,6-beta-D-glucosamine 1,4-bisphosphate  (cytosol)
   Genes: WP_000570539.1 or EC2730450_RS06485

31. UDP-sugar hydrolase, EC 3.6.1.45
   H2O + UDP-2,3-bis(3-hydroxytetradecanoyl)glucosamine -> 2 H+ + 2,3-Bis(3-hydroxytetradecanoyl)-beta-D-glucosaminyl 1-phosphate + UMP  (cytosol)
   Genes: EC2730450_RS04435